# Pentose phosphate pathway - Endosymbiont of Pachyrhynchus infernalis
KEGG pathway eop00030
Organism: Endosymbiont of Pachyrhynchus infernalis (Prokaryotes > Bacteria > other Gammaproteobacteria > Nardonella)
The steps and any description are KEGG's general ones. This genome's genes are matched to them by orthology.
Only part of this genome's gene assignments is listed here.
Class: Metabolism > Carbohydrate metabolism

## Reactions
  D-Ribose 5-phosphate + D-Xylulose 5-phosphate <=> Sedoheptulose 7-phosphate + D-Glyceraldehyde 3-phosphate. Sedoheptulose 7-phosphate + D-Glyceraldehyde 3-phosphate <=> D-Ribose 5-phosphate + D-Xylulose 5-phosphate (R01641, EC 2.2.1.1). Catalysed by transketolase: tktA (NARPIN1_01800).
  D-Erythrose 4-phosphate + D-Xylulose 5-phosphate <=> D-Fructose 6-phosphate + D-Glyceraldehyde 3-phosphate. D-Fructose 6-phosphate + D-Glyceraldehyde 3-phosphate <=> D-Erythrose 4-phosphate + D-Xylulose 5-phosphate (R01067, EC 2.2.1.1). Catalysed by transketolase: tktA.
  D-Fructose 6-phosphate <=> alpha-D-Glucose 6-phosphate. alpha-D-Glucose 6-phosphate <=> D-Fructose 6-phosphate (R13199, EC 5.3.1.9). Catalysed by glucose-6-phosphate isomerase: pgi (NARPIN1_00190).
  alpha-D-Glucose 6-phosphate <=> beta-D-Glucose 6-phosphate (R02739, EC 5.3.1.9). Catalysed by glucose-6-phosphate isomerase: pgi.
  alpha-D-Glucose 6-phosphate <=> beta-D-Fructose 6-phosphate (R02740, EC 5.3.1.9). Catalysed by glucose-6-phosphate isomerase: pgi.
